A KEGG organism pathway
Organism: Nitrosomonas sp. Is79A3 (Prokaryotes > Bacteria > Betaproteobacteria > Nitrosomonas)
Derived from the reference map by orthology, which does not show that the pathway is active here.
Only part of this genome's gene assignments is listed here.

Genes:
  Nit79A3_0151: isocitrate dehydrogenase, NADP-dependent [K00031; EC 1.1.1.42]
  Nit79A3_0673: aminotransferase class V [K00830; EC 2.6.1.44, 2.6.1.45, 2.6.1.51]
  Nit79A3_3001: AMP-dependent synthetase and ligase [K01897; EC 6.2.1.3]
  Nit79A3_1988: Manganese/iron superoxide dismutase [K04564; EC 1.15.1.1]

This pathway is Peroxisome - Nitrosomonas sp. Is79A3.
KEGG pathway nii04146
Class: Cellular Processes > Transport and catabolism
